Cardiolipin Biosynthesis CL(14:0/14:0/i-22:0/i-22:0) (SMP0199331)

Organism: Homo sapiens
Category: Metabolite Pathway / Metabolic

Reactions among these elements
1. Dihydroxyacetone phosphate + NADH => Glycerol 3-phosphate + NAD; catalysed by Glycerol-3-phosphate dehydrogenase [NAD(+)], cytoplasmic (GPD1)
2. CDP-DG(14:0/14:0) + Glycerol 3-phosphate => PGP(14:0/14:0) + Cytidine monophosphate; catalysed by CDP-diacylglycerol--glycerol-3-phosphate 3-phosphatidyltransferase, mitochondrial
3. Tetradecanoyl-CoA  + Glycerol 3-phosphate => Coenzyme A + LysoPA(14:0/0:0); catalysed by Glycerol-3-phosphate acyltransferase (GPAM), glycerol-3-phosphate acyltransferase
4. LysoPA(14:0/0:0) + Tetradecanoyl-CoA  => Coenzyme A + PA(14:0/14:0); catalysed by 1-Acyl-sn-glycerol-3-phosphate acyltransferase epsilon

Proteins
Glycerol-3-phosphate dehydrogenase [NAD(+)], cytoplasmic (GPD1, P21695); 1-Acyl-sn-glycerol-3-phosphate acyltransferase epsilon (AGPAT5, Q9NUQ2); Phosphatidate cytidylyltransferase 2 (CDS2, O95674); CDP-diacylglycerol--glycerol-3-phosphate 3-phosphatidyltransferase, mitochondrial (PGS1, Q32NB8); Phosphatidylglycerophosphatase and protein-tyrosine phosphatase 1 (PTPMT1, Q8WUK0); Cardiolipin synthase (CRLS1, Q9UJA2); Glycerol-3-phosphate acyltransferase

Genes in the diagram
GPAM

Metabolites
CDP-DG(14:0/14:0); CDP-DG(i-22:0/i-22:0); Coenzyme A; Cytidine monophosphate; Cytidine triphosphate; Dihydroxyacetone phosphate; Glycerol 3-phosphate; Hydrogen Ion; LysoPA(14:0/0:0); NAD; NADH; PA(14:0/14:0); PG(16:0/16:0); PGP(14:0/14:0); Phosphate; Pyrophosphate; Tetradecanoyl-CoA ; Water

Summary
Cardiolipin (CL) is an important component of the inner mitochondrial membrane where it constitutes about 20% of the total lipid composition. It is essential for the optimal function of numerous enzymes that are involved in mitochondrial energy metabolism (Wikipedia). Cardiolipin biosynthesis occurs mainly in the mitochondria, but there also exists an alternative synthesis route for CDP-diacylglycerol that takes place in the endoplasmic reticulum. This second route may supplement this pathway. All membrane-localized enzymes are coloured dark green in the image. First, dihydroxyacetone phosphate (or glycerone phosphate) from glycolysis is used by the cytosolic enzyme glycerol-3-phosphate dehydrogenase [NAD(+)] to synthesize sn-glycerol 3-phosphate. Second, the mitochondrial outer membrane enzyme glycerol-3-phosphate acyltransferase esterifies an acyl-group to the sn-1 position of sn-glycerol 3-phosphate to form 1-acyl-sn-glycerol 3-phosphate (lysophosphatidic acid or LPA). Third, the enzyme 1-acyl-sn-glycerol-3-phosphate acyltransferase converts LPA into phosphatidic acid (PA or 1,2-diacyl-sn-glycerol 3-phosphate) by esterifying an acyl-group to the sn-2 position of the glycerol backbone. PA is then transferred to the inner mitochondrial membrane to continue cardiolipin synthesis. Fourth, magnesium-dependent phosphatidate cytidylyltransferase catalyzes the conversion of PA into CDP-diacylglycerol. Fifth, CDP-diacylglycerol--glycerol-3-phosphate 3-phosphatidyltransferase synthesizes phosphatidylglycerophosphate (PGP). Sixth, phosphatidylglycerophosphatase and protein-tyrosine phosphatase dephosphorylates PGP to form phosphatidylglycerol (PG). Last, cardiolipin synthase catalyzes the synthesis of cardiolipin by transferring a phosphatidyl group from a second CDP-diacylglycerol to PG. It requires a divalent metal cation cofactor.

References
PMID 16678169, PMID 21173190, PMID 22409430, PMID 16460752, PMID 24549054, PMID 7772607, PMID 14702039, PMID 17974005